Organism: Homo sapiens
Category: Metabolic

Description
A triglyceride (TG, triacylglycerol, TAG, or triacylglyceride) is an ester derived from glycerol and three fatty acids. Triglycerides are the main constituents of body fat in humans and other animals, as well as vegetable fat. They are also present in the blood to enable the bidirectional transference of adipose fat and blood glucose from the liver, and are a major component of human skin oils. (Wikipedia) De novo biosynthesis of triglycerides is also known as the phosphatidic acid pathway, and it is mainly associated with the liver and adipose tissue. All membrane-localized enzymes are coloured dark green in the image. First, dihydroxyacetone phosphate (or glycerone phosphate) from glycolysis is used by the cytosolic enzyme glycerol-3-phosphate dehydrogenase [NAD(+)] to synthesize sn-glycerol 3-phosphate. Second, the mitochondrial outer membrane enzyme glycerol-3-phosphate acyltransferase esterifies an acyl-group to the sn-1 position of sn-glycerol 3-phosphate to form 1-acyl-sn-glycerol 3-phosphate (lysophosphatidic acid or LPA). The next three steps are localized to the endoplasmic reticulum membrane. The enzyme 1-acyl-sn-glycerol-3-phosphate acyltransferase converts LPA into phosphatidic acid (1,2-diacyl-sn-glycerol 3-phosphate) by esterifying an acyl-group to the sn-2 position of the glycerol backbone. Next, magnesium-dependent phosphatidate phosphatase catalyzes the conversion of phosphatidic acid into diacylglycerol. Last, the enzyme diacylglycerol O-acyltransferase synthesizes triacylglycerol from diacylglycerol and a fatty acyl-CoA.

Steps
1. NADH + Dihydroxyacetone phosphate + Hydrogen Ion => NAD + Glycerol 3-phosphate; catalyst: Glycerol-3-phosphate dehydrogenase [NAD(+)], cytoplasmic (GPD1)
2. Isotetracosanoyl-CoA + Glycerol 3-phosphate => Coenzyme A + LPA(i-24:0/0:0); catalyst: Glycerol-3-phosphate acyltransferase 1, mitochondrial (GPAM)
3. Nonadecanoyl-CoA + LPA(i-24:0/0:0) => Coenzyme A + PA(i-24:0/19:0); catalyst: 1-acyl-sn-glycerol-3-phosphate acyltransferase alpha (AGPAT1)
4. Water + PA(i-24:0/19:0) => DG(i-24:0/19:0/0:0) + Phosphate; catalyst: Phosphatidate phosphatase LPIN1 (LPIN1)
5. DG(i-24:0/19:0/0:0) + Palmityl-CoA => Coenzyme A + TG(i-24:0/19:0/16:0); catalyst: Diacylglycerol O-acyltransferase 1 (DGAT1)

Linked pathways
Glycolysis via Dihydroxyacetone phosphate

Proteins
Glycerol-3-phosphate acyltransferase 1, mitochondrial (GPAM, Q9HCL2); Glycerol-3-phosphate dehydrogenase [NAD(+)], cytoplasmic (GPD1, P21695); 1-acyl-sn-glycerol-3-phosphate acyltransferase alpha (AGPAT1, Q99943); Diacylglycerol O-acyltransferase 1 (DGAT1, O75907); Phosphatidate phosphatase LPIN1 (LPIN1, Q14693)

Metabolites
Coenzyme A; DG(i-24:0/19:0/0:0); Dihydroxyacetone phosphate; Glycerol 3-phosphate; Hydrogen Ion; Isotetracosanoyl-CoA; LPA(i-24:0/0:0); NAD; NADH; Nonadecanoyl-CoA; PA(i-24:0/19:0); Palmityl-CoA; Phosphate; TG(i-24:0/19:0/16:0); Water

References
PMID 18238778, PMID 21873652, PMID 16214399, PMID 8944226, PMID 24549054, PMID 7772607, PMID 14702039, PMID 17974005

Pathway: De Novo Triacylglycerol Biosynthesis TG(i-24:0/19:0/16:0) (SMP0042687, PW043591)